output_orthofinder_from_HS (PaulineGHG/aucomana): genome-scale metabolic model of an organism or community that the file does not name
File output_orthofinder_from_HS.sbml in the GitHub repository PaulineGHG/aucomana.

The model has 1534 reactions, 1857 metabolites and 1201 genes. Metabolites by compartment: cytosol 1783, extracellular 74.

Subsystems (reactions, genes):
- Reactions with no subsystem: 510, 526
- oleate beta-oxidation: 30, 10
- palmitate biosynthesis II (type II fatty acid synthase): 22, 6
- tRNA charging: 21, 25
- mixed acid fermentation: 16, 39
- mycolate biosynthesis: 15, 7
- heterolactic fermentation: 14, 23
- streptorubin B biosynthesis: 14, 5
- gluconeogenesis I: 13, 21
- purine nucleobases degradation II (anaerobic): 13, 22
- Bifidobacterium shunt: 12, 18
- glycolysis I (from glucose 6-phosphate): 12, 20
- peptidoglycan recycling I: 11, 16
- glycolysis III (from glucose): 11, 16
- glycolysis II (from fructose 6-phosphate): 11, 19
- formaldehyde assimilation III (dihydroxyacetone cycle): 10, 17
- TCA cycle I (prokaryotic): 10, 18
- tRNA processing: 10, 5
- L-histidine biosynthesis: 10, 8
- superpathway of pyrimidine deoxyribonucleotides de novo biosynthesis (E. coli): 10, 13
- Calvin-Benson-Bassham cycle: 9, 13
- methylerythritol phosphate pathway II: 9, 8
- gluconeogenesis III: 9, 18
- gluconeogenesis II (Methanobacterium thermoautotrophicum): 9, 14
- (S)-lactate fermentation to propanoate, acetate and hydrogen: 9, 27
- methylaspartate cycle: 9, 16
- reductive TCA cycle I: 9, 17
- L-lysine biosynthesis I: 9, 11
- folate transformations I: 8, 8
- Rubisco shunt: 8, 11
- methylerythritol phosphate pathway I: 8, 7
- TCA cycle II (plants and fungi): 8, 16
- TCA cycle III (animals): 8, 18
- glycolysis IV (plant cytosol): 8, 14
- N10-formyl-tetrahydrofolate biosynthesis: 8, 8
- folate transformations II: 8, 8
- L-arginine biosynthesis II (acetyl cycle): 8, 10
- L-arginine biosynthesis III (via N-acetyl-L-citrulline): 8, 10
- partial TCA cycle (obligate autotrophs): 8, 12
- TCA cycle V (2-oxoglutarate synthase): 8, 15
- TCA cycle IV (2-oxoglutarate decarboxylase): 8, 14
- TCA cycle VI (Helicobacter): 8, 14
- UDP-N-acetylmuramoyl-pentapeptide biosynthesis I (meso-diaminopimelate containing): 8, 9
- enterobactin biosynthesis: 8, 4
- flavin biosynthesis I (bacteria and plants): 8, 6
- formaldehyde assimilation II (assimilatory RuMP Cycle): 7, 11
- glycolysis V (Pyrococcus): 7, 11
- superpathway of glucose and xylose degradation: 7, 12
- Entner-Doudoroff pathway I: 7, 10
- ethylene biosynthesis V (engineered): 7, 8
- UDP-N-acetylmuramoyl-pentapeptide biosynthesis II (lysine-containing): 7, 8
- TCA cycle VII (acetate-producers): 7, 11
- fatty acid beta-oxidation I: 7, 6
- C4 photosynthetic carbon assimilation cycle, PEPCK type: 7, 6
- UMP biosynthesis II: 7, 17
- flavin biosynthesis III (fungi): 7, 6
- pyridoxal 5'-phosphate biosynthesis I: 7, 8
- lipid IVA biosynthesis (P. gingivalis): 7, 5
- anaerobic energy metabolism (invertebrates, mitochondrial): 6, 10
- C4 photosynthetic carbon assimilation cycle, NAD-ME type: 6, 7
- ubiquinol-8 biosynthesis (prokaryotic): 6, 7
- TCA cycle VIII (Chlamydia): 6, 14
- formaldehyde assimilation I (serine pathway): 6, 10
- glycerol degradation to butanol: 6, 9
- superpathway of fermentation (Chlamydomonas reinhardtii): 6, 16
- 3-hydroxypropanoate/4-hydroxybutanate cycle: 6, 12
- reductive TCA cycle II: 6, 14
- glyoxylate cycle: 6, 9
- purine ribonucleosides degradation: 6, 3
- L-tryptophan biosynthesis: 6, 5
- L-arginine biosynthesis IV (archaebacteria): 6, 8
- L-lysine biosynthesis II: 6, 8
- L-lysine biosynthesis VI: 6, 8
- UDP-N-acetylmuramoyl-pentapeptide biosynthesis III (meso-diaminopimelate containing): 6, 7
- pyrimidine deoxyribonucleotides de novo biosynthesis II: 6, 8
- starch biosynthesis: 6, 5
- tetrapyrrole biosynthesis I (from glutamate): 6, 6
- adenosine nucleotides degradation I: 6, 10
- lipid IVA biosynthesis: 6, 6
- Ac/N-end rule pathway: 6, 1
- tetradecanoate biosynthesis (mitochondria): 6, 1
- 1,3-propanediol biosynthesis (engineered): 5, 8
- 3-phenylpropanoate and 3-(3-hydroxyphenyl)propanoate degradation to 2-hydroxypentadienoate: 5, 8
- purine nucleobases degradation I (anaerobic): 5, 12
- pentose phosphate pathway (non-oxidative branch) II: 5, 6
- pentose phosphate pathway (non-oxidative branch): 5, 6
- L-leucine biosynthesis: 5, 5
- 2-methylcitrate cycle I: 5, 5
- UDP-N-acetyl-D-glucosamine biosynthesis I: 5, 5
- chorismate biosynthesis from 3-dehydroquinate: 5, 7
- Entner-Doudoroff pathway III (semi-phosphorylative): 5, 8
- 1-butanol autotrophic biosynthesis (engineered): 5, 7
- fatty acid elongation -- saturated: 5, 7
- ethanolamine utilization: 5, 12
- L-isoleucine biosynthesis I (from threonine): 5, 12
- L-ornithine biosynthesis I: 5, 5
- L-glutamine biosynthesis III: 5, 5
- adenosine nucleotides degradation II: 5, 9
- inosine-5'-phosphate biosynthesis II: 5, 5
- superpathway of 5-aminoimidazole ribonucleotide biosynthesis: 5, 5
- 5-aminoimidazole ribonucleotide biosynthesis II: 5, 5
- 5-aminoimidazole ribonucleotide biosynthesis I: 5, 5
- D-galacturonate degradation I: 5, 6
- glycogen degradation I: 5, 6
- L-arginine degradation II (AST pathway): 5, 5
- L-lysine biosynthesis III: 5, 7
- UMP biosynthesis I: 5, 7
- UMP biosynthesis III: 5, 7
- type I lipoteichoic acid biosynthesis (S. aureus): 5, 6
- pyrimidine deoxyribonucleotides de novo biosynthesis I: 5, 11
- superpathway of adenosylcobalamin salvage from cobinamide I: 5, 4
- L-methionine biosynthesis I: 5, 7
- flavin biosynthesis II (archaea): 5, 5
- sucrose biosynthesis I (from photosynthesis): 5, 11
- stachyose degradation: 5, 5
- ppGpp biosynthesis: 5, 3
- sucrose biosynthesis II: 5, 5
- glycogen degradation II: 5, 5
- L-citrulline biosynthesis: 5, 15
- NAD de novo biosynthesis I (from aspartate): 5, 5
- L-ascorbate degradation II (bacterial, aerobic): 5, 7
- NAD salvage pathway I (PNC VI cycle): 5, 5
- pyridine nucleotide cycling (plants): 5, 8
- pyridoxal 5'-phosphate salvage I: 5, 3
- pyridoxal 5'-phosphate salvage II (plants): 5, 3
- 4-amino-2-methyl-5-diphosphomethylpyrimidine biosynthesis II: 5, 5
- peptidoglycan biosynthesis II (staphylococci): 5, 7
- peptidoglycan biosynthesis IV (Enterococcus faecium): 5, 7
- tRNA-uridine 2-thiolation and selenation (bacteria): 5, 6
- lipid IVA biosynthesis (P. putida): 5, 5
- octanoyl-[acyl-carrier protein] biosynthesis (mitochondria, yeast): 5, 4
- galactitol degradation: 4, 23
- phosphopantothenate biosynthesis I: 4, 4
- 3-methylbutanol biosynthesis (engineered): 4, 4
- 2-methylcitrate cycle II: 4, 4
- ubiquinol-8 biosynthesis (eukaryotic): 4, 4
- GDP-mannose biosynthesis: 4, 4
- photosynthetic 3-hydroxybutanoate biosynthesis (engineered): 4, 6
- acetylene degradation: 4, 10
- L-valine biosynthesis: 4, 9
- L-isoleucine biosynthesis III: 4, 9
- L-isoleucine biosynthesis IV: 4, 9
- pyruvate fermentation to hexanol (engineered): 4, 6
- fatty acid beta-oxidation II (peroxisome): 4, 5
- fatty acid beta-oxidation VI (peroxisome): 4, 5
- purine deoxyribonucleosides degradation I: 4, 2
- adenine and adenosine salvage III: 4, 4
- S-adenosyl-L-methionine salvage I: 4, 6
- nucleoside and nucleotide degradation (archaea): 4, 3
- inosine-5'-phosphate biosynthesis I: 4, 3
- anaerobic energy metabolism (invertebrates, cytosol): 4, 8
- D-galactose degradation I (Leloir pathway): 4, 4
- urea cycle: 4, 6
- L-arginine biosynthesis I (via L-ornithine): 4, 6
- 3-hydroxypropanoate cycle: 4, 6
- L-carnitine degradation I: 4, 4
- pyrimidine deoxyribonucleotides de novo biosynthesis III: 4, 10
- superpathway of adenosylcobalamin salvage from cobinamide II: 4, 4
- adenosylcobinamide-GDP salvage from cobinamide I: 4, 4
- CMP-3-deoxy-D-manno-octulosonate biosynthesis: 4, 4
- L-methionine biosynthesis II (plants): 4, 7
- pyrimidine deoxyribonucleosides salvage: 4, 3
- biotin biosynthesis from 8-amino-7-oxononanoate I: 4, 4
- D-arabinose degradation I: 4, 4
- coenzyme A biosynthesis I (prokaryotic): 4, 3
- siroheme biosynthesis: 4, 1
- folate polyglutamylation: 4, 2
- pyruvate fermentation to propanoate I: 4, 11
- superpathway of glyoxylate cycle and fatty acid degradation: 4, 10
- incomplete reductive TCA cycle: 4, 12
- photorespiration: 4, 5
- glycolate and glyoxylate degradation I: 4, 9
- D-glucarate degradation I: 4, 7
- NAD/NADP-NADH/NADPH cytosolic interconversion (yeast): 4, 4
- glycogen biosynthesis I (from ADP-D-Glucose): 4, 4
- UDP-N-acetyl-D-glucosamine biosynthesis II: 4, 4
- glucose and glucose-1-phosphate degradation: 4, 4
- UDP-N-acetyl-D-galactosamine biosynthesis II: 4, 4
- guanosine nucleotides degradation III: 4, 9
- inosine 5'-phosphate degradation: 4, 9
- 2-carboxy-1,4-naphthoquinol biosynthesis: 4, 5
- L-ascorbate degradation I (bacterial, anaerobic): 4, 25
- C4 photosynthetic carbon assimilation cycle, NADP-ME type: 4, 4
- heme b biosynthesis I (aerobic): 4, 5
- L-rhamnose degradation I: 4, 4
- peptidoglycan biosynthesis V (beta-lactam resistance): 4, 4
- xyloglucan degradation II (exoglucanase): 4, 3
- stearate biosynthesis II (bacteria and plants): 4, 6
- peptidoglycan maturation (meso-diaminopimelate containing): 4, 8
- polymyxin resistance: 4, 4
- peptidoglycan recycling II: 4, 8
- putrescine degradation II: 4, 4
- lipid A-core biosynthesis (E. coli K-12): 4, 4
- lipid IVA biosynthesis (2,3-diamino-2,3-dideoxy-D-glucopyranose-containing): 4, 4
- CDP-diacylglycerol biosynthesis II: 3, 3
- chitin degradation to ethanol: 3, 4
- PWY1ZNC-1: 3, 4
- pentose phosphate pathway (partial): 3, 3
- 2-hydroxypenta-2,4-dienoate degradation: 3, 4
- ubiquinol-9 biosynthesis (prokaryotic): 3, 3
- dTDP-D-desosamine biosynthesis: 3, 3
- dTDP-N-acetylviosamine biosynthesis: 3, 3
- citrate lyase activation: 3, 3
- L-selenocysteine biosynthesis I (bacteria): 3, 3
- 2-oxoglutarate decarboxylation to succinyl-CoA: 3, 4
- Entner-Doudoroff pathway II (non-phosphorylative): 3, 5
- N-acetyl-D-galactosamine degradation: 3, 5
- D-galactosamine and N-acetyl-D-galactosamine degradation: 3, 5
- ADP-L-glycero-beta-D-manno-heptose biosynthesis: 3, 3
- 4-deoxy-L-threo-hex-4-enopyranuronate degradation: 3, 4
- formaldehyde oxidation I: 3, 3
- pentose phosphate pathway (oxidative branch) I: 3, 3
- pyruvate fermentation to ethanol I: 3, 9
- 2'-deoxy-alpha-D-ribose 1-phosphate degradation: 3, 5
- L-lysine fermentation to acetate and butanoate: 3, 9
- pyruvate fermentation to acetate IV: 3, 9
- pyruvate fermentation to acetate II: 3, 6
- pyruvate fermentation to isobutanol (engineered): 3, 8
- L-isoleucine biosynthesis II: 3, 8
- L-glutamate degradation V (via hydroxyglutarate): 3, 7
- purine deoxyribonucleosides degradation II: 3, 2
- adenine salvage: 3, 4
- adenine and adenosine salvage V: 3, 3
- L-cysteine biosynthesis VI (reverse transsulfuration): 3, 3
- (aminomethyl)phosphonate degradation: 3, 4
- glyphosate degradation III: 3, 4
- adenosine ribonucleotides de novo biosynthesis: 3, 3
- adenosine deoxyribonucleotides de novo biosynthesis II: 3, 6
- inosine-5'-phosphate biosynthesis III: 3, 3
- L-arabinose degradation I: 3, 5
- L-homoserine biosynthesis: 3, 4
- dipicolinate biosynthesis: 3, 5
- biotin-carboxyl carrier protein assembly: 3, 4
- glyoxylate assimilation: 3, 5
- CDP-diacylglycerol biosynthesis I: 3, 3
- pyrimidine deoxyribonucleotides de novo biosynthesis IV: 3, 10
- pyrimidine deoxyribonucleotides biosynthesis from CTP: 3, 10
- L-phenylalanine biosynthesis I: 3, 4
- L-tyrosine biosynthesis I: 3, 4
- adenosylcobalamin salvage from cobalamin: 3, 3
- adenosylcobalamin biosynthesis from adenosylcobinamide-GDP I: 3, 3
- adenosylcobinamideGDP salvage from cobinamide II: 3, 4
- UTP and CTP dephosphorylation I: 3, 5
- pyrimidine deoxyribonucleosides degradation: 3, 3
- pyrimidine ribonucleosides salvage I: 3, 2
- CMP-8-amino-3,8-dideoxy-D-manno-octulosonate biosynthesis: 3, 3
- D-fructuronate degradation: 3, 4
- coenzyme A biosynthesis II (eukaryotic): 3, 3
- biotin biosynthesis from 8-amino-7-oxononanoate II: 3, 3
- 2,3-dihydroxybenzoate biosynthesis: 3, 4
- dTMP de novo biosynthesis (mitochondrial): 3, 3
- tetrahydrofolate biosynthesis: 3, 4
- factor 430 biosynthesis: 3, 1
- cob(II)yrinate a,c-diamide biosynthesis I (early cobalt insertion): 3, 1
- dTDP-L-rhamnose biosynthesis: 3, 3
- dTDP-N-acetylthomosamine biosynthesis: 3, 3
- thiazole component of thiamine diphosphate biosynthesis I: 3, 4
- bacterial bioluminescence: 3, 5
- formaldehyde oxidation VII (THF pathway): 3, 2
- fucose degradation: 3, 3
- D-galactose detoxification: 3, 3
- glycine biosynthesis II: 3, 5
- glycine cleavage: 3, 5
- guanosine deoxyribonucleotides de novo biosynthesis II: 3, 6
- D-galactarate degradation I: 3, 5
- sucrose degradation II (sucrose synthase): 3, 3
- chitin derivatives degradation: 3, 4
- L-proline biosynthesis I: 3, 3
- L-Ndelta-acetylornithine biosynthesis: 3, 3
- guanosine ribonucleotides de novo biosynthesis: 3, 3
- 6-hydroxymethyl-dihydropterin diphosphate biosynthesis I: 3, 3
- 6-hydroxymethyl-dihydropterin diphosphate biosynthesis III (Chlamydia): 3, 3
- toxoflavin biosynthesis: 3, 2
- guanosine nucleotides degradation II: 3, 8
- heme b biosynthesis II (oxygen-independent): 3, 4
- nicotine biosynthesis: 3, 3
- superpathway of nicotine biosynthesis: 3, 3
- superpathway of (Kdo)2-lipid A biosynthesis: 3, 2
- L-lyxose degradation: 3, 5
- NAD(P)/NADPH interconversion: 3, 16
- NAD salvage pathway II (PNC IV cycle): 3, 3
- aerobic respiration III (alternative oxidase pathway): 3, 19
- NAD salvage pathway V (PNC V cycle): 3, 3
- nitrate reduction X (dissimilatory, periplasmic): 3, 16
- tetrapyrrole biosynthesis II (from glycine): 3, 3
- L-serine biosynthesis I: 3, 4
- glycogen biosynthesis III (from alpha-maltose 1-phosphate): 3, 3
- phosphatidylcholine acyl editing: 3, 4
- heme b biosynthesis V (aerobic): 3, 3
- 3,8-divinyl-chlorophyllide a biosynthesis III (aerobic, light independent): 3, 4
- 3,8-divinyl-chlorophyllide a biosynthesis I (aerobic, light-dependent): 3, 4
- thiamine salvage IV (yeast): 3, 3
- thiamine formation from pyrithiamine and oxythiamine (yeast): 3, 3
- allantoin degradation IV (anaerobic): 3, 5
- cinnamate and 3-hydroxycinnamate degradation to 2-hydroxypentadienoate: 3, 6
- fatty acid salvage: 3, 4
- seleno-amino acid biosynthesis (plants): 3, 5
- guadinomine B biosynthesis: 3, 4
- lipoprotein posttranslational modification: 3, 3
- biotin biosynthesis from 8-amino-7-oxononanoate III: 3, 3
- adeninyl adenosylcobamide biosynthesis from adenosylcobinamide-GDP: 3, 3
- benzimidazolyl adenosylcobamide biosynthesis from adenosylcobinamide-GDP: 3, 3
- 5-hydroxybenzimidazolyl adenosylcobamide biosynthesis from adenosylcobinamide-GDP: 3, 3
- 5-methoxybenzimidazolyl adenosylcobamide biosynthesis from adenosylcobinamide-GDP: 3, 3
- 5-methoxy-6-methylbenzimidazolyl adenosylcobamide biosynthesis from adenosylcobinamide-GDP: 3, 3
- 5-methylbenzimidazolyl adenosylcobamide biosynthesis from adenosylcobinamide-GDP: 3, 3
- 2-methyladeninyl adenosylcobamide biosynthesis from adenosylcobinamide-GDP: 3, 3
- dipyrromethane cofactor biosynthesis: 3, 1
- arsenate detoxification I: 3, 4
- phytate degradation I: 3, 2
- guanosine nucleotides degradation I: 3, 8
- ubiquinol-7 biosynthesis (prokaryotic): 3, 3
- ubiquinol-10 biosynthesis (prokaryotic): 3, 3
- pyruvate decarboxylation to acetyl CoA: 3, 5
- queuosine biosynthesis: 3, 3
- thiamine salvage II: 3, 3
- CDP-diacylglycerol biosynthesis III: 2, 2
- ketogluconate metabolism: 2, 3
- L-ascorbate biosynthesis VI (engineered pathway): 2, 3
- glycerol-3-phosphate shuttle: 2, 5
- nitrate reduction IV (dissimilatory): 2, 13
- assimilatory sulfate reduction I: 2, 3
- phosphopantothenate biosynthesis III (archaebacteria): 2, 2
- ubiquinol-9 biosynthesis (eukaryotic): 2, 2
- peptidoglycan biosynthesis III (mycobacteria): 2, 3
- glycerol degradation V: 2, 2
- L-selenocysteine biosynthesis II (archaea and eukaryotes): 2, 2
- 3-dehydroquinate biosynthesis I: 2, 4
- acyl carrier protein metabolism: 2, 3
- vancomycin resistance I: 2, 3
- CMP-legionaminate biosynthesis I: 2, 3
- superpathway of glycolysis and the Entner-Doudoroff pathway: 2, 2
- L-threonine degradation IV: 2, 3
- pyruvate fermentation to ethanol III: 2, 5
- ethanol degradation I: 2, 5
- 2-deoxy-D-ribose degradation I: 2, 4
- ethanol degradation IV: 2, 3
- ethanol degradation II: 2, 5
- acetate and ATP formation from acetyl-CoA I: 2, 5
- methanogenesis from acetate: 2, 5
- gallate degradation III (anaerobic): 2, 5
- pyruvate fermentation to (S)-acetoin: 2, 7
- 2-methylpropene degradation: 2, 6
- mevalonate pathway II (archaea): 2, 5
- crotonate fermentation (to acetate and cyclohexane carboxylate): 2, 6
- (R)- and (S)-3-hydroxybutanoate biosynthesis (engineered): 2, 6
- isoprene biosynthesis II (engineered): 2, 5
- mevalonate pathway III (archaea): 2, 5
- mevalonate pathway IV (archaea): 2, 5
- 2-deoxy-D-ribose degradation II: 2, 6
- pyruvate fermentation to butanoate: 2, 6
- ketolysis: 2, 6
- pyruvate fermentation to butanol II (engineered): 2, 6
- glutaryl-CoA degradation: 2, 6
- mevalonate pathway I: 2, 5
- pyruvate fermentation to butanol I: 2, 6
- methyl tert-butyl ether degradation: 2, 6
- PWY66-429: 2, 5
- N-acetylneuraminate and N-acetylmannosamine degradation I: 2, 3
- L-cysteine biosynthesis I: 2, 4
- fatty acid beta-oxidation (peroxisome, yeast): 2, 3
- 4-aminobenzoate biosynthesis: 2, 4
- adenine and adenosine salvage II: 2, 2
- autoinducer AI-2 biosynthesis I: 2, 2
- autoinducer AI-2 biosynthesis II (Vibrio): 2, 2
- adenine and adenosine salvage I: 2, 2
- sulfate activation for sulfonation: 2, 3
- L-arginine degradation III (arginine decarboxylase/agmatinase pathway): 2, 4
- putrescine biosynthesis I: 2, 4
- L-threonine degradation II: 2, 2
- trehalose degradation VI (periplasmic): 2, 3
- allantoin degradation to ureidoglycolate II (ammonia producing): 2, 2
- putrescine degradation I: 2, 2
- spermidine biosynthesis III: 2, 3
- nitric oxide biosynthesis II (mammals): 2, 3
- L-glutamate degradation II: 2, 2
- L-asparagine degradation III (mammalian): 2, 4
- L-aspartate degradation II: 2, 4
- superpathway of L-aspartate and L-asparagine biosynthesis: 2, 4
- platensimycin biosynthesis: 2, 4
- 3-dehydroquinate biosynthesis II (archaea): 2, 4
- grixazone biosynthesis: 2, 4
- spermidine biosynthesis II: 2, 4
- ectoine biosynthesis: 2, 4
- L-methionine biosynthesis IV: 2, 4
- norspermidine biosynthesis: 2, 4
- glycine betaine biosynthesis I (Gram-negative bacteria): 2, 2
- choline degradation I: 2, 2
- beta-D-glucuronide and D-glucuronate degradation: 2, 2
- L-isoleucine biosynthesis V: 2, 2
- L-alanine biosynthesis I: 2, 2
- superoxide radicals degradation: 2, 5
- reactive oxygen species degradation: 2, 5
- citrate degradation: 2, 3
- adenosylcobalamin biosynthesis from adenosylcobinamide-GDP II: 2, 2
- UTP and CTP de novo biosynthesis: 2, 3
- homocysteine and cysteine interconversion: 2, 3
- pyrimidine ribonucleosides salvage III: 2, 2
- pyrimidine ribonucleosides salvage II: 2, 3
- pyrimidine ribonucleosides degradation: 2, 2
- 3,6-anhydro-alpha-L-galactopyranose degradation: 2, 3
- vanchrobactin biosynthesis: 2, 2
- sophorosyloxydocosanoate deacetylation: 2, 1
- hydrogen to dimethyl sulfoxide electron transfer: 2, 15
- formate to dimethyl sulfoxide electron transfer: 2, 11
- dTDP-D-olivose, dTDP-D-oliose and dTDP-D-mycarose biosynthesis: 2, 2
- dTDP-D-forosamine biosynthesis: 2, 2
- dTDP-beta-L-4-epi-vancosamine biosynthesis: 2, 2
- dTDP-D-beta-fucofuranose biosynthesis: 2, 2
- dTDP-4-O-demethyl-beta-L-noviose biosynthesis: 2, 2
- dTDP-alpha-D-mycaminose biosynthesis: 2, 2
- dTDP-D-ravidosamine and dTDP-4-acetyl-D-ravidosamine biosynthesis: 2, 2
- dTDP-6-deoxy-alpha-D-allose biosynthesis: 2, 2
- dTDP-beta-L-digitoxose biosynthesis: 2, 2
- dTDP-L-megosamine biosynthesis: 2, 2
- dTDP-L-daunosamine biosynthesis: 2, 2
- dTDP-3-acetamido-3,6-dideoxy-alpha-D-glucose biosynthesis: 2, 2
- dTDP-3-acetamido-alpha-D-fucose biosynthesis: 2, 2
- dTDP-L-mycarose biosynthesis: 2, 2
- dTDP-L-olivose biosynthesis: 2, 2
- pyrimidine deoxyribonucleotide phosphorylation: 2, 5
- pyrimidine deoxyribonucleotides dephosphorylation: 2, 2
- thiazole component of thiamine diphosphate biosynthesis II: 2, 4
- methyl ketone biosynthesis (engineered): 2, 2
- unsaturated, even numbered fatty acid beta-oxidation: 2, 2
- polyphosphate metabolism: 2, 4
- flavin biosynthesis IV (mammalian): 2, 1
- 5,6-dimethylbenzimidazole biosynthesis I (aerobic): 2, 6
- formate to nitrite electron transfer: 2, 9
- nitrate reduction III (dissimilatory): 2, 13
- trans, trans-farnesyl diphosphate biosynthesis: 2, 2
- bisabolene biosynthesis (engineered): 2, 2
- all-trans-farnesol biosynthesis: 2, 2
- enterobacterial common antigen biosynthesis: 2, 2
- lactate biosynthesis (archaea): 2, 2
- GABA shunt: 2, 4
- 4-aminobutanoate degradation III: 2, 3
- pectin degradation II: 2, 2
- tetrahydrofolate salvage from 5,10-methenyltetrahydrofolate: 2, 2
- poly(glycerol phosphate) wall teichoic acid biosynthesis: 2, 2
- poly(ribitol phosphate) wall teichoic acid biosynthesis I (B. subtilis): 2, 2
- Salmonella enterica serotype O:54 O antigen biosynthesis: 2, 2
- poly(ribitol phosphate) wall teichoic acid biosynthesis II (S. aureus): 2, 2
- poly(3-O-beta-D-glucopyranosyl-N-acetylgalactosamine 1-phosphate) wall teichoic acid biosynthesis: 2, 2
- Escherichia coli serotype O:1B/Salmonella enterica serotype O:42 O antigen biosynthesis: 2, 2
- Escherichia coli serotype O:85/Salmonella enterica serotype O:17 O antigen biosynthesis: 2, 2
- glucosylglycerol biosynthesis: 2, 2
- UDP-alpha-D-glucose biosynthesis I: 2, 2
- sucrose degradation III (sucrose invertase): 2, 2
- trehalose degradation I (low osmolarity): 2, 2
- trehalose degradation V: 2, 2
- trehalose degradation II (cytosolic): 2, 3
- GDP-glucose biosynthesis: 2, 2
- N-acetylglucosamine degradation I: 2, 3
- L-glutamate biosynthesis I: 2, 12
- glutathione biosynthesis: 2, 2
- L-ornithine biosynthesis II: 2, 2
- glycerol degradation I: 2, 5
- ethylene glycol degradation: 2, 2
- glycolate and glyoxylate degradation II: 2, 5
- glycerophosphodiester degradation: 2, 6
- glycine betaine degradation I: 2, 4
- methylglyoxal degradation I: 2, 2
- PWY-5386-1: 2, 2
- 6-hydroxymethyl-dihydropterin diphosphate biosynthesis IV (Plasmodium): 2, 2
- tetrahydromonapterin biosynthesis: 2, 2
- drosopterin and aurodrosopterin biosynthesis: 2, 2
- guanine and guanosine salvage: 2, 3
- 6-hydroxymethyl-dihydropterin diphosphate biosynthesis II (Methanocaldococcus): 2, 2
- tetrahydromethanopterin biosynthesis: 2, 2
- 3,8-divinyl-chlorophyllide a biosynthesis II (anaerobic): 2, 3
- S-adenosyl-L-methionine cycle II: 2, 4
- L-methionine biosynthesis III: 2, 3
- L-threonine biosynthesis: 2, 2
- Entner-Doudoroff shunt: 2, 3
- D-glucosaminate degradation: 2, 21
- UDP-N-acetyl-D-galactosamine biosynthesis III: 2, 2
- methylglyoxal degradation V: 2, 2
- (Kdo)2-lipid A biosynthesis I: 2, 2
- N-end rule pathway I (prokaryotic): 2, 1
- L-lysine degradation I: 2, 3
- L-lysine degradation X: 2, 3
- fatty acid biosynthesis initiation I: 2, 3
- crotonyl-CoA/ethylmalonyl-CoA/hydroxybutyryl-CoA cycle (engineered): 2, 3
- beta-1,4-D-mannosyl-N-acetyl-D-glucosamine degradation: 2, 2
- D-mannose degradation I: 2, 20
- beta-(1,4)-mannan degradation: 2, 2
- 1,5-anhydrofructose degradation: 2, 2
- formate assimilation into 5,10-methylenetetrahydrofolate: 2, 1
- reductive acetyl coenzyme A pathway I (homoacetogenic bacteria): 2, 1
- conversion of succinate to propanoate: 2, 2
- peptidoglycan biosynthesis I (meso-diaminopimelate containing): 2, 2
- NAD phosphorylation and transhydrogenation: 2, 3